A KEGG organism pathway
Organism: Entomomonas sp. E2T0 (Prokaryotes > Bacteria > other Gammaproteobacteria > Entomomonas)
Genes are placed on KEGG's reference pathway by orthology. The organism may not use every step.
Only part of this genome's gene assignments is listed here. (part 1 of 2)

Reaction sequence 1 (genes listed for only part of it)
1) Pyruvate <=> (S)-2-Acetolactate. (S)-2-Acetolactate + CO2 <=> 2 Pyruvate (R00226, EC 2.2.1.6). Catalysed by acetolactate synthase I/II/III large subunit: MTZ49_08315; acetolactate synthase I/III small subunit: ilvN (MTZ49_02720).
2) (S)-2-Acetolactate <=> 3-Hydroxy-3-methyl-2-oxobutanoic acid (R05071, EC 1.1.1.86). Catalysed by ketol-acid reductoisomerase: ilvC (MTZ49_02715).
3) 3-Hydroxy-3-methyl-2-oxobutanoic acid <=> (R)-2,3-Dihydroxy-3-methylbutanoate. (R)-2,3-Dihydroxy-3-methylbutanoate + NADP+ <=> 3-Hydroxy-3-methyl-2-oxobutanoic acid + NADPH + H+ (R04440, EC 1.1.1.86). Catalysed by ketol-acid reductoisomerase: ilvC.
* Alternative to steps 2-3: (S)-2-Acetolactate => (R)-2,3-Dihydroxy-3-methylbutanoate. (R)-2,3-Dihydroxy-3-methylbutanoate + NADP+ <=> (S)-2-Acetolactate + NADPH + H+ (R04439, EC 1.1.1.86). Catalysed by ketol-acid reductoisomerase: ilvC.
4) (R)-2,3-Dihydroxy-3-methylbutanoate <=> 3-Methyl-2-oxobutanoic acid. (R)-2,3-Dihydroxy-3-methylbutanoate <=> 3-Methyl-2-oxobutanoic acid + H2O (R04441, EC 4.2.1.9). Catalysed by dihydroxy-acid dehydratase: ilvD (MTZ49_02650).
5) 3-Methyl-2-oxobutanoic acid <=> L-Valine. Reaction R01214.
6) New starting compound: 2-Oxobutanoate <=> (S)-2-Aceto-2-hydroxybutanoate. Pyruvate + 2-Oxobutanoate <=> (S)-2-Aceto-2-hydroxybutanoate + CO2 (R08648, EC 2.2.1.6). Catalysed by acetolactate synthase I/II/III large subunit: MTZ49_08315; acetolactate synthase I/III small subunit: ilvN.
7) (S)-2-Aceto-2-hydroxybutanoate <=> (R)-3-Hydroxy-3-methyl-2-oxopentanoate (R05069, EC 1.1.1.86). Catalysed by ketol-acid reductoisomerase: ilvC.
8) (R)-3-Hydroxy-3-methyl-2-oxopentanoate <=> (R)-2,3-Dihydroxy-3-methylpentanoate. (R)-2,3-Dihydroxy-3-methylpentanoate + NADP+ <=> (R)-3-Hydroxy-3-methyl-2-oxopentanoate + NADPH + H+ (R05068, EC 1.1.1.86). Catalysed by ketol-acid reductoisomerase: ilvC.
9) (R)-2,3-Dihydroxy-3-methylpentanoate <=> (S)-3-Methyl-2-oxopentanoic acid. (R)-2,3-Dihydroxy-3-methylpentanoate <=> (S)-3-Methyl-2-oxopentanoic acid + H2O (R05070, EC 4.2.1.9). Catalysed by dihydroxy-acid dehydratase: ilvD.
10) (S)-3-Methyl-2-oxopentanoic acid <=> L-Isoleucine. Reaction R02199.

Reaction sequence 2 (genes listed for only part of it)
1) 5-Phospho-alpha-D-ribose 1-diphosphate <=> 1-(5-Phospho-D-ribosyl)-ATP. 1-(5-Phospho-D-ribosyl)-ATP + Diphosphate <=> ATP + 5-Phospho-alpha-D-ribose 1-diphosphate (R01071, EC 2.4.2.17). Catalysed by ATP phosphoribosyltransferase: hisG (MTZ49_14970).
2) 1-(5-Phospho-D-ribosyl)-ATP <=> Phosphoribosyl-AMP. Reaction R04035.
3) Phosphoribosyl-AMP <=> 5-(5-Phospho-D-ribosylaminoformimino)-1-(5-phosphoribosyl)-imidazole-4-carboxamide. Phosphoribosyl-AMP + H2O <=> 5-(5-Phospho-D-ribosylaminoformimino)-1-(5-phosphoribosyl)-imidazole-4-carboxamide (R04037, EC 3.5.4.19). Catalysed by phosphoribosyl-AMP cyclohydrolase: hisI (MTZ49_06310).
4) 5-(5-Phospho-D-ribosylaminoformimino)-1-(5-phosphoribosyl)-imidazole-4-carboxamide <=> N-(5'-Phospho-D-1'-ribulosylformimino)-5-amino-1-(5''-phospho-D-ribosyl)-4-imidazolecarboxamide (R04640, EC 5.3.1.16). Catalysed by phosphoribosylformimino-5-aminoimidazole carboxamide ribotide isomerase: hisA (MTZ49_03620).
5) N-(5'-Phospho-D-1'-ribulosylformimino)-5-amino-1-(5''-phospho-D-ribosyl)-4-imidazolecarboxamide <=> D-erythro-1-(Imidazol-4-yl)glycerol 3-phosphate. N-(5'-Phospho-D-1'-ribulosylformimino)-5-amino-1-(5''-phospho-D-ribosyl)-4-imidazolecarboxamide + L-Glutamine <=> D-erythro-1-(Imidazol-4-yl)glycerol 3-phosphate + 1-(5'-Phosphoribosyl)-5-amino-4-imidazolecarboxamide + L-Glutamate (R04558, EC 4.3.2.10). Catalysed by imidazole glycerol-phosphate synthase subunit HisF: hisF (MTZ49_03625); imidazole glycerol-phosphate synthase subunit HisH: hisH (MTZ49_03615).
6) D-erythro-1-(Imidazol-4-yl)glycerol 3-phosphate <=> 3-(Imidazol-4-yl)-2-oxopropyl phosphate. D-erythro-1-(Imidazol-4-yl)glycerol 3-phosphate <=> 3-(Imidazol-4-yl)-2-oxopropyl phosphate + H2O (R03457, EC 4.2.1.19). Catalysed by imidazoleglycerol-phosphate dehydratase: hisB (MTZ49_03610).
7) 3-(Imidazol-4-yl)-2-oxopropyl phosphate <=> L-Histidinol phosphate. L-Histidinol phosphate + 2-Oxoglutarate <=> 3-(Imidazol-4-yl)-2-oxopropyl phosphate + L-Glutamate (R03243, EC 2.6.1.9). Catalysed by histidinol-phosphate aminotransferase: hisC (MTZ49_14960).
8) L-Histidinol phosphate <=> L-Histidinol. Reaction R03013.
9) L-Histidinol <=> L-Histidinal. L-Histidinol + NAD+ <=> L-Histidinal + NADH + H+ (R03012, EC 1.1.1.23). Catalysed by histidinol dehydrogenase: hisD (MTZ49_14965).
10) L-Histidinal <=> L-Histidine. L-Histidinal + H2O + NAD+ <=> L-Histidine + NADH + H+ (R01163, EC 1.1.1.23). Catalysed by histidinol dehydrogenase: hisD.

Reaction sequence 3 (genes listed for only part of it)
1) Chorismate <=> 4-Hydroxybenzoate. Reaction R01302.
2) 4-Hydroxybenzoate + all-trans-Polyprenyl diphosphate <=> 4-Hydroxy-3-polyprenylbenzoate. all-trans-Polyprenyl diphosphate + 4-Hydroxybenzoate <=> 4-Hydroxy-3-polyprenylbenzoate + Diphosphate (R05000, EC 2.5.1.39). Catalysed by 4-hydroxybenzoate polyprenyltransferase: ubiA (MTZ49_02745).
3) 4-Hydroxy-3-polyprenylbenzoate <=> 2-Polyprenylphenol. 2-Polyprenylphenol + CO2 <=> 4-Hydroxy-3-polyprenylbenzoate (R04985, EC 4.1.1.98). Catalysed by 4-hydroxy-3-polyprenylbenzoate decarboxylase: ubiD (MTZ49_05385).
4) 2-Polyprenylphenol <=> 2-Polyprenyl-6-hydroxyphenol. Reaction R08768.
5) 2-Polyprenyl-6-hydroxyphenol <=> 2-Polyprenyl-6-methoxyphenol. 2-Polyprenyl-6-hydroxyphenol + S-Adenosyl-L-methionine <=> 2-Polyprenyl-6-methoxyphenol + S-Adenosyl-L-homocysteine (R08769, EC 2.1.1.222). Catalysed by 2-polyprenyl-6-hydroxyphenyl methylase / 3-demethylubiquinone-9 3-methyltransferase: ubiG (MTZ49_14350).
6) 2-Polyprenyl-6-methoxyphenol <=> 2-Methoxy-6-all-trans-polyprenyl-1,4-benzoquinol. 2-Polyprenyl-6-methoxyphenol + Oxygen <=> 2-Methoxy-6-all-trans-polyprenyl-1,4-benzoquinol + H2O (R12658, EC 1.14.13.-). Catalysed by 2-octaprenyl-6-methoxyphenol hydroxylase: ubiH (MTZ49_09905).
7) 2-Methoxy-6-all-trans-polyprenyl-1,4-benzoquinol <=> 5-Methoxy-2-methyl-3-(all-trans-polyprenyl)benzene-1,4-diol. S-Adenosyl-L-methionine + 2-Methoxy-6-all-trans-polyprenyl-1,4-benzoquinol <=> S-Adenosyl-L-homocysteine + 5-Methoxy-2-methyl-3-(all-trans-polyprenyl)benzene-1,4-diol (R09737, EC 2.1.1.201). Catalysed by demethylmenaquinone methyltransferase / 2-methoxy-6-polyprenyl-1,4-benzoquinol methylase: ubiE (MTZ49_06325).
8) 5-Methoxy-2-methyl-3-(all-trans-polyprenyl)benzene-1,4-diol <=> 3-Demethylubiquinol. 5-Methoxy-2-methyl-3-(all-trans-polyprenyl)benzene-1,4-diol + Reduced acceptor + Oxygen <=> 3-Demethylubiquinol + Acceptor + H2O (R12067, EC 1.14.99.60). Catalysed by 3-demethoxyubiquinol 3-hydroxylase: coq7 (MTZ49_05745).
9) 3-Demethylubiquinol <=> Ubiquinol. S-Adenosyl-L-methionine + 3-Demethylubiquinol <=> S-Adenosyl-L-homocysteine + Ubiquinol (R12657, EC 2.1.1.64). Catalysed by 2-polyprenyl-6-hydroxyphenyl methylase / 3-demethylubiquinone-9 3-methyltransferase: ubiG.

Reaction sequence 4 (genes listed for only part of it)
1) Phosphoenolpyruvate + D-Erythrose 4-phosphate <=> 2-Dehydro-3-deoxy-D-arabino-heptonate 7-phosphate. Reaction R01826.
2) 2-Dehydro-3-deoxy-D-arabino-heptonate 7-phosphate <=> 3-Dehydroquinate. 2-Dehydro-3-deoxy-D-arabino-heptonate 7-phosphate <=> 3-Dehydroquinate + Orthophosphate (R03083, EC 4.2.3.4). Catalysed by 3-dehydroquinate synthase: aroB (MTZ49_08375).
3) 3-Dehydroquinate <=> 3-Dehydroshikimate. 3-Dehydroquinate <=> 3-Dehydroshikimate + H2O (R03084, EC 4.2.1.10). Catalysed by 3-dehydroquinate dehydratase II: aroQ (MTZ49_00040), aroQ (MTZ49_15320).
4) 3-Dehydroshikimate <=> Shikimate. Shikimate + NADP+ <=> 3-Dehydroshikimate + NADPH + H+ (R02413, EC 1.1.1.25). Catalysed by shikimate dehydrogenase: aroE (MTZ49_03195).
5) Shikimate <=> Shikimate 3-phosphate. Reaction R02412.
6) Shikimate 3-phosphate <=> 5-O-(1-Carboxyvinyl)-3-phosphoshikimate. Reaction R03460.
7) 5-O-(1-Carboxyvinyl)-3-phosphoshikimate <=> Chorismate. 5-O-(1-Carboxyvinyl)-3-phosphoshikimate <=> Chorismate + Orthophosphate (R01714, EC 4.2.3.5). Catalysed by chorismate synthase: aroC (MTZ49_08040).

Reaction sequence 5 (genes listed for only part of it)
1) Chorismate <=> Anthranilate. Chorismate + Ammonia <=> Anthranilate + Pyruvate + H2O (R00985, EC 4.1.3.27). Catalysed by anthranilate synthase component I: trpE (MTZ49_03040). Alternatively: Chorismate + L-Glutamine <=> Anthranilate + Pyruvate + L-Glutamate (R00986, EC 4.1.3.27). Catalysed by anthranilate synthase component I: trpE.
2) Anthranilate <=> N-(5-Phospho-D-ribosyl)anthranilate. Reaction R01073.
3) N-(5-Phospho-D-ribosyl)anthranilate <=> 1-(2-Carboxyphenylamino)-1-deoxy-D-ribulose 5-phosphate. Reaction R03509.
4) 1-(2-Carboxyphenylamino)-1-deoxy-D-ribulose 5-phosphate <=> Indoleglycerol phosphate. 1-(2-Carboxyphenylamino)-1-deoxy-D-ribulose 5-phosphate <=> Indoleglycerol phosphate + CO2 + H2O (R03508, EC 4.1.1.48). Catalysed by indole-3-glycerol phosphate synthase: trpC (MTZ49_03025).
5) Indoleglycerol phosphate <=> L-Tryptophan. L-Serine + Indoleglycerol phosphate <=> L-Tryptophan + D-Glyceraldehyde 3-phosphate + H2O (R02722, EC 4.2.1.20). Catalysed by tryptophan synthase alpha chain: trpA (MTZ49_02965).

Reaction sequence 6
1) 3-Methyl-2-oxobutanoic acid + Acetyl-CoA <=> alpha-Isopropylmalate. alpha-Isopropylmalate + CoA <=> Acetyl-CoA + 3-Methyl-2-oxobutanoic acid + H2O (R01213, EC 2.3.3.13). Catalysed by 2-isopropylmalate synthase: leuA (MTZ49_02220).
2) alpha-Isopropylmalate <=> (2R,3S)-3-Isopropylmalate. alpha-Isopropylmalate <=> 2-Isopropylmaleate + H2O (R03968, EC 4.2.1.33). Catalysed by 3-isopropylmalate/(R)-2-methylmalate dehydratase large subunit: leuC (MTZ49_11430); 3-isopropylmalate/(R)-2-methylmalate dehydratase small subunit: leuD (MTZ49_11435). Then: (2R,3S)-3-Isopropylmalate <=> 2-Isopropylmaleate + H2O (R04001, EC 4.2.1.33). Catalysed by 3-isopropylmalate/(R)-2-methylmalate dehydratase large subunit: leuC; 3-isopropylmalate/(R)-2-methylmalate dehydratase small subunit: leuD.
3) (2R,3S)-3-Isopropylmalate => 4-Methyl-2-oxopentanoate. (2R,3S)-3-Isopropylmalate + NAD+ <=> (2S)-2-Isopropyl-3-oxosuccinate + NADH + H+ (R04426, EC 1.1.1.85). Catalysed by 3-isopropylmalate dehydrogenase: leuB (MTZ49_11445). Then: 4-Methyl-2-oxopentanoate + CO2 <=> (2S)-2-Isopropyl-3-oxosuccinate (R01652). Non-enzymatic.

Reaction sequence 7
1) Chorismate <=> Prephenate (R01715, EC 5.4.99.5). Catalysed by chorismate mutase / prephenate dehydratase: pheA (MTZ49_02465).
2) Prephenate <=> Phenylpyruvate. Prephenate <=> Phenylpyruvate + H2O + CO2 (R01373, EC 4.2.1.51). Catalysed by chorismate mutase / prephenate dehydratase: pheA.
3) Phenylpyruvate <=> L-Phenylalanine. L-Phenylalanine + 2-Oxoglutarate <=> Phenylpyruvate + L-Glutamate (R00694, EC 2.6.1.57, 2.6.1.9). Catalysed by histidinol-phosphate aminotransferase: hisC; aromatic-amino-acid transaminase: MTZ49_04210, MTZ49_10195.

Reaction sequence 8 (genes listed for only part of it)
1) D-Glucose 1-phosphate <=> dTDP-glucose. dTTP + D-Glucose 1-phosphate <=> Diphosphate + dTDP-glucose (R02328, EC 2.7.7.24). Catalysed by glucose-1-phosphate thymidylyltransferase: rfbA (MTZ49_08320).
2) dTDP-glucose <=> dTDP-4-oxo-6-deoxy-D-glucose. dTDP-glucose <=> dTDP-4-oxo-6-deoxy-D-glucose + H2O (R06513, EC 4.2.1.46). Catalysed by dTDP-glucose 4,6-dehydratase: rfbB (MTZ49_11615).
3) dTDP-4-oxo-6-deoxy-D-glucose <=> dTDP-4-dehydro-beta-L-rhamnose (R06514, EC 5.1.3.13). Catalysed by dTDP-4-dehydrorhamnose 3,5-epimerase: rfbC (MTZ49_11625).
4) dTDP-4-dehydro-beta-L-rhamnose <=> dTDP-L-rhamnose. Reaction R02777.

Reaction sequence 9 (genes listed for only part of it)
1) D-Glyceraldehyde 3-phosphate + Pyruvate <=> 1-Deoxy-D-xylulose 5-phosphate. Pyruvate + D-Glyceraldehyde 3-phosphate <=> 1-Deoxy-D-xylulose 5-phosphate + CO2 (R05636, EC 2.2.1.7). Catalysed by 1-deoxy-D-xylulose-5-phosphate synthase: dxs (MTZ49_06210).
2) 1-Deoxy-D-xylulose 5-phosphate <=> 2-C-Methyl-D-erythritol 4-phosphate. 2-C-Methyl-D-erythritol 4-phosphate + NADP+ <=> 1-Deoxy-D-xylulose 5-phosphate + NADPH + H+ (R05688, EC 1.1.1.267). Catalysed by 1-deoxy-D-xylulose-5-phosphate reductoisomerase: ispC (MTZ49_04340).
3) 2-C-Methyl-D-erythritol 4-phosphate <=> 4-(Cytidine 5'-diphospho)-2-C-methyl-D-erythritol. 2-C-Methyl-D-erythritol 4-phosphate + CTP <=> 4-(Cytidine 5'-diphospho)-2-C-methyl-D-erythritol + Diphosphate (R05633, EC 2.7.7.60). Catalysed by 2-C-methyl-D-erythritol 4-phosphate cytidylyltransferase: ispD (MTZ49_02780).
4) 4-(Cytidine 5'-diphospho)-2-C-methyl-D-erythritol <=> 2-Phospho-4-(cytidine 5'-diphospho)-2-C-methyl-D-erythritol. 4-(Cytidine 5'-diphospho)-2-C-methyl-D-erythritol + ATP <=> 2-Phospho-4-(cytidine 5'-diphospho)-2-C-methyl-D-erythritol + ADP (R05634, EC 2.7.1.148). Catalysed by 4-diphosphocytidyl-2-C-methyl-D-erythritol kinase: ispE (MTZ49_05190).
5) 2-Phospho-4-(cytidine 5'-diphospho)-2-C-methyl-D-erythritol <=> 2-C-Methyl-D-erythritol 2,4-cyclodiphosphate. 2-Phospho-4-(cytidine 5'-diphospho)-2-C-methyl-D-erythritol <=> 2-C-Methyl-D-erythritol 2,4-cyclodiphosphate + CMP (R05637, EC 4.6.1.12). Catalysed by 2-C-methyl-D-erythritol 2,4-cyclodiphosphate synthase: ispF (MTZ49_06075).
6) 2-C-Methyl-D-erythritol 2,4-cyclodiphosphate <=> 1-Hydroxy-2-methyl-2-butenyl 4-diphosphate. 2-C-Methyl-D-erythritol 2,4-cyclodiphosphate + 2 Reduced ferredoxin <=> 1-Hydroxy-2-methyl-2-butenyl 4-diphosphate + H2O + 2 Oxidized ferredoxin (R08689, EC 1.17.7.1). Catalysed by (E)-4-hydroxy-3-methylbut-2-enyl-diphosphate synthase: ispG (MTZ49_09825). Alternatively: 1-Hydroxy-2-methyl-2-butenyl 4-diphosphate + H2O + Oxidized flavodoxin <=> 2-C-Methyl-D-erythritol 2,4-cyclodiphosphate + Reduced flavodoxin (R10859, EC 1.17.7.3). Catalysed by (E)-4-hydroxy-3-methylbut-2-enyl-diphosphate synthase: ispG.
7) 1-Hydroxy-2-methyl-2-butenyl 4-diphosphate <=> Isopentenyl diphosphate. 1-Hydroxy-2-methyl-2-butenyl 4-diphosphate + 2 Reduced ferredoxin + 2 H+ <=> Isopentenyl diphosphate + 2 Oxidized ferredoxin + H2O (R05884, EC 1.17.7.4). Catalysed by 4-hydroxy-3-methylbut-2-en-1-yl diphosphate reductase: ispH (MTZ49_01055).
8) Isopentenyl diphosphate <=> Dimethylallyl diphosphate. Reaction R01123.

Reaction sequence 10 (genes listed for only part of it)
1) L-Glutamate <=> L-Glutamyl-tRNA(Glu). tRNA(Glu) + L-Glutamate + ATP <=> L-Glutamyl-tRNA(Glu) + Diphosphate + AMP (R05578, EC 6.1.1.17). Catalysed by glutamyl-tRNA synthetase: gltX (MTZ49_02300).
2) L-Glutamyl-tRNA(Glu) <=> (S)-4-Amino-5-oxopentanoate. Reaction R04109.
3) (S)-4-Amino-5-oxopentanoate <=> 5-Aminolevulinate. Reaction R02272.
4) 5-Aminolevulinate <=> Porphobilinogen. 2 5-Aminolevulinate <=> Porphobilinogen + 2 H2O (R00036, EC 4.2.1.24). Catalysed by porphobilinogen synthase: hemB (MTZ49_06165).
5) Porphobilinogen <=> Hydroxymethylbilane. 4 Porphobilinogen + H2O <=> Hydroxymethylbilane + 4 Ammonia (R00084, EC 2.5.1.61). Catalysed by hydroxymethylbilane synthase: hemC (MTZ49_06405).
6) Hydroxymethylbilane <=> Uroporphyrinogen III. Reaction R03165.
7) Uroporphyrinogen III <=> Coproporphyrinogen III. Uroporphyrinogen III <=> Coproporphyrinogen III + 4 CO2 (R03197, EC 4.1.1.37). Catalysed by uroporphyrinogen decarboxylase: hemE (MTZ49_04545).
8) Coproporphyrinogen III <=> Protoporphyrinogen IX. Coproporphyrinogen III + Oxygen <=> Protoporphyrinogen IX + 2 CO2 + 2 H2O (R03220, EC 1.3.3.3). Catalysed by coproporphyrinogen III oxidase: hemF (MTZ49_03190).
9) Protoporphyrinogen IX <=> Protoporphyrin. Protoporphyrinogen IX + 3 Quinone <=> Protoporphyrin + 3 Hydroquinone (R09489, EC 1.3.5.3). Catalysed by menaquinone-dependent protoporphyrinogen oxidase: hemG (MTZ49_11810), hemG (MTZ49_12755).
10) Protoporphyrin <=> Heme. Protoporphyrin + Fe2+ <=> Heme + 2 H+ (R00310, EC 4.98.1.1). Catalysed by protoporphyrin/coproporphyrin ferrochelatase: hemH (MTZ49_08960).

Reaction sequence 11 (genes listed for only part of it)
1) L-Aspartate <=> 4-Phospho-L-aspartate. Reaction R00480.
2) 4-Phospho-L-aspartate <=> L-Aspartate 4-semialdehyde. L-Aspartate 4-semialdehyde + Orthophosphate + NADP+ <=> 4-Phospho-L-aspartate + NADPH + H+ (R02291, EC 1.2.1.11). Catalysed by aspartate-semialdehyde dehydrogenase: asd (MTZ49_11450).
3) L-Aspartate 4-semialdehyde <=> (2S,4S)-4-Hydroxy-2,3,4,5-tetrahydrodipicolinate. L-Aspartate 4-semialdehyde + Pyruvate <=> (2S,4S)-4-Hydroxy-2,3,4,5-tetrahydrodipicolinate + H2O (R10147, EC 4.3.3.7). Catalysed by 4-hydroxy-tetrahydrodipicolinate synthase: dapA (MTZ49_14870).
4) (2S,4S)-4-Hydroxy-2,3,4,5-tetrahydrodipicolinate <=> 2,3,4,5-Tetrahydrodipicolinate. 2,3,4,5-Tetrahydrodipicolinate + NAD+ + H2O <=> (2S,4S)-4-Hydroxy-2,3,4,5-tetrahydrodipicolinate + NADH + H+ (R04198, EC 1.17.1.8). Catalysed by 4-hydroxy-tetrahydrodipicolinate reductase: dapB (MTZ49_04540). Alternatively: 2,3,4,5-Tetrahydrodipicolinate + NADP+ + H2O <=> (2S,4S)-4-Hydroxy-2,3,4,5-tetrahydrodipicolinate + NADPH + H+ (R04199, EC 1.17.1.8). Catalysed by 4-hydroxy-tetrahydrodipicolinate reductase: dapB.
5) 2,3,4,5-Tetrahydrodipicolinate <=> LL-2,6-Diaminoheptanedioate. Reaction R07613.
6) LL-2,6-Diaminoheptanedioate <=> meso-2,6-Diaminoheptanedioate (R02735, EC 5.1.1.7). Catalysed by diaminopimelate epimerase: dapF (MTZ49_02505).
7) meso-2,6-Diaminoheptanedioate <=> L-Lysine. meso-2,6-Diaminoheptanedioate <=> L-Lysine + CO2 (R00451, EC 4.1.1.20). Catalysed by diaminopimelate decarboxylase: lysA (MTZ49_02500).

Reaction sequence 12 (genes listed for only part of it)
1) L-Glutamyl-tRNA(Glu) <=> (S)-4-Amino-5-oxopentanoate. Reaction R04109.
2) (S)-4-Amino-5-oxopentanoate <=> 5-Aminolevulinate. Reaction R02272.
3) 5-Aminolevulinate <=> Porphobilinogen. Reaction R00036 (hemB), as in step 4 of reaction sequence 10.
4) Porphobilinogen <=> Hydroxymethylbilane. Reaction R00084 (hemC), as in step 5 of reaction sequence 10.
5) Hydroxymethylbilane <=> Uroporphyrinogen III. Reaction R03165.
6) Uroporphyrinogen III <=> Precorrin 2. 2 S-Adenosyl-L-methionine + Uroporphyrinogen III <=> 2 S-Adenosyl-L-homocysteine + Precorrin 2 (R03194, EC 2.1.1.107). Catalysed by uroporphyrin-III C-methyltransferase / precorrin-2 dehydrogenase / sirohydrochlorin ferrochelatase: cysG (MTZ49_11795); uroporphyrin-III C-methyltransferase: cobA (MTZ49_08610).
7) Precorrin 2 <=> Sirohydrochlorin. Precorrin 2 + NAD+ <=> Sirohydrochlorin + NADH + H+ (R03947, EC 1.3.1.76). Catalysed by uroporphyrin-III C-methyltransferase / precorrin-2 dehydrogenase / sirohydrochlorin ferrochelatase: cysG.
8) Sirohydrochlorin <=> Siroheme. Siroheme + 2 H+ <=> Fe2+ + Sirohydrochlorin (R02864, EC 4.99.1.4). Catalysed by uroporphyrin-III C-methyltransferase / precorrin-2 dehydrogenase / sirohydrochlorin ferrochelatase: cysG.

Reaction sequence 13 (genes listed for only part of it)
1) Acetyl-CoA + Oxaloacetate <=> Citrate. Reaction R00351.
2) Citrate <=> cis-Aconitate. Citrate <=> cis-Aconitate + H2O (R01325, EC 4.2.1.3). Catalysed by aconitate hydratase 2 / 2-methylisocitrate dehydratase: acnB (MTZ49_01365); aconitate hydratase A / 2-methylisocitrate dehydratase: acnA (MTZ49_09325).
3) cis-Aconitate <=> Isocitrate. Isocitrate <=> cis-Aconitate + H2O (R01900, EC 4.2.1.3). Catalysed by aconitate hydratase 2 / 2-methylisocitrate dehydratase: acnB; aconitate hydratase A / 2-methylisocitrate dehydratase: acnA.
4) Isocitrate <=> Glyoxylate. Isocitrate <=> Succinate + Glyoxylate (R00479, EC 4.1.3.1). Catalysed by isocitrate/methylisocitrate lyase: aceA (MTZ49_09685).
5) Acetyl-CoA + Glyoxylate <=> (S)-Malate. (S)-Malate + CoA <=> Acetyl-CoA + H2O + Glyoxylate (R00472, EC 2.3.3.9). Catalysed by malate synthase: aceB (MTZ49_09690).
6) (S)-Malate <=> Oxaloacetate. Reaction R00342.

Reaction sequence 14 (genes listed for only part of it)
1) L-Aspartate <=> 4-Phospho-L-aspartate. Reaction R00480.
2) 4-Phospho-L-aspartate <=> L-Aspartate 4-semialdehyde. Reaction R02291 (asd), as in step 2 of reaction sequence 11.
3) L-Aspartate 4-semialdehyde <=> L-Homoserine. Reaction R01773 or R01775.
4) L-Homoserine <=> O-Phospho-L-homoserine. ATP + L-Homoserine <=> ADP + O-Phospho-L-homoserine (R01771, EC 2.7.1.39). Catalysed by phosphoserine / homoserine phosphotransferase: thrH (MTZ49_09495).
5) O-Phospho-L-homoserine <=> L-Threonine. O-Phospho-L-homoserine + H2O <=> L-Threonine + Orthophosphate (R01466, EC 4.2.3.1). Catalysed by threonine synthase: thrC (MTZ49_00320).

Reaction sequence 15 (genes listed for only part of it)
1) Ammonia <=> L-Glutamine. Reaction R00253.
2) L-Glutamine <=> Carbamoyl phosphate. 2 ATP + L-Glutamine + HCO3- + H2O <=> 2 ADP + Orthophosphate + L-Glutamate + Carbamoyl phosphate (R00575, EC 6.3.5.5). Catalysed by carbamoyl-phosphate synthase large subunit: carB (MTZ49_08180); carbamoyl-phosphate synthase small subunit: carA (MTZ49_08170).
3) Carbamoyl phosphate <=> L-Citrulline. Carbamoyl phosphate + L-Ornithine <=> Orthophosphate + L-Citrulline (R01398, EC 2.1.3.3). Catalysed by ornithine carbamoyltransferase: argF (MTZ49_14530).
4) L-Citrulline <=> N-(L-Arginino)succinate. Reaction R01954.
5) N-(L-Arginino)succinate <=> L-Arginine. N-(L-Arginino)succinate <=> Fumarate + L-Arginine (R01086, EC 4.3.2.1). Catalysed by argininosuccinate lyase: argH (MTZ49_02045).
6) L-Arginine <=> CO2 + Ammonia. Reaction R13308.

Further reactions
* Acetyl-CoA <=> Acetoacetyl-CoA. 2 Acetyl-CoA <=> CoA + Acetoacetyl-CoA (R00238, EC 2.3.1.9). Catalysed by acetyl-CoA C-acetyltransferase: MTZ49_06775.
* Hydrogen peroxide <=> Oxygen. 2 Hydrogen peroxide <=> Oxygen + 2 H2O (R00009, EC 1.11.1.6). Catalysed by catalase: MTZ49_12515.
* Glycine <=> Ammonia. Glycine + Tetrahydrofolate + NAD+ <=> 5,10-Methylenetetrahydrofolate + Ammonia + CO2 + NADH + H+ (R01221, EC 1.4.1.27). Catalysed by dihydrolipoyl dehydrogenase: lpdA (MTZ49_12570); glycine cleavage system T protein (aminomethyltransferase): gcvT (MTZ49_02485); glycine cleavage system H protein: gcvH (MTZ49_02480).
* GTP <=> 2,5-Diamino-6-(5-phospho-D-ribosylamino)pyrimidin-4(3H)-one. GTP + 4 H2O <=> Formate + 2,5-Diamino-6-(5-phospho-D-ribosylamino)pyrimidin-4(3H)-one + 2 Orthophosphate (R00425, EC 3.5.4.25). Catalysed by GTP cyclohydrolase II: ribA (MTZ49_04600); 3,4-dihydroxy 2-butanone 4-phosphate synthase / GTP cyclohydrolase II: ribBA (MTZ49_06530).
* 2,5-Diamino-6-(5-phospho-D-ribosylamino)pyrimidin-4(3H)-one <=> 5-Amino-6-(5'-phosphoribosylamino)uracil. 2,5-Diamino-6-(5-phospho-D-ribosylamino)pyrimidin-4(3H)-one + H2O <=> 5-Amino-6-(5'-phosphoribosylamino)uracil + Ammonia (R03459, EC 3.5.4.26). Catalysed by diaminohydroxyphosphoribosylaminopyrimidine deaminase / 5-amino-6-(5-phosphoribosylamino)uracil reductase: ribD (MTZ49_07775).
* 5-Amino-6-(5'-phosphoribosylamino)uracil <=> 5-Amino-6-(5'-phospho-D-ribitylamino)uracil. 5-Amino-6-(5'-phospho-D-ribitylamino)uracil + NADP+ <=> 5-Amino-6-(5'-phosphoribosylamino)uracil + NADPH + H+ (R03458, EC 1.1.1.193). Catalysed by diaminohydroxyphosphoribosylaminopyrimidine deaminase / 5-amino-6-(5-phosphoribosylamino)uracil reductase: ribD.
* D-Ribulose 5-phosphate <=> L-3,4-Dihydroxybutan-2-one 4-phosphate. D-Ribulose 5-phosphate <=> L-3,4-Dihydroxybutan-2-one 4-phosphate + Formate (R07281, EC 4.1.99.12). Catalysed by 3,4-dihydroxy 2-butanone 4-phosphate synthase: ribB (MTZ49_03070); 3,4-dihydroxy 2-butanone 4-phosphate synthase / GTP cyclohydrolase II: ribBA.
* 5-Amino-6-(1-D-ribitylamino)uracil + L-3,4-Dihydroxybutan-2-one 4-phosphate <=> 6,7-Dimethyl-8-(D-ribityl)lumazine. 5-Amino-6-(1-D-ribitylamino)uracil + L-3,4-Dihydroxybutan-2-one 4-phosphate <=> 6,7-Dimethyl-8-(D-ribityl)lumazine + 2 H2O + Orthophosphate (R04457, EC 2.5.1.78). Catalysed by 6,7-dimethyl-8-ribityllumazine synthase: ribE (MTZ49_06535).
* Demethylmenaquinol <=> Menaquinol. Demethylmenaquinol + S-Adenosyl-L-methionine <=> Menaquinol + S-Adenosyl-L-homocysteine (R09736, EC 2.1.1.163). Catalysed by demethylmenaquinone methyltransferase / 2-methoxy-6-polyprenyl-1,4-benzoquinol methylase: ubiE.
* D-Fructose 6-phosphate <=> D-Mannose 6-phosphate. D-Mannose 6-phosphate <=> D-Fructose 6-phosphate (R00772, EC 5.3.1.8). Catalysed by mannose-1-phosphate guanylyltransferase / mannose-6-phosphate isomerase: MTZ49_11925.
* D-Mannose 1-phosphate <=> GDP-mannose. GTP + D-Mannose 1-phosphate <=> Diphosphate + GDP-mannose (R00885, EC 2.7.7.13). Catalysed by mannose-1-phosphate guanylyltransferase / mannose-6-phosphate isomerase: MTZ49_11925.
* Glycine <=> 5-Aminolevulinate. Succinyl-CoA + Glycine <=> 5-Aminolevulinate + CoA + CO2 (R00830, EC 2.3.1.37). Catalysed by 5-aminolevulinate synthase: hemA (MTZ49_14905).

The pathway described above: Biosynthesis of secondary metabolites - Entomomonas sp. E2T0
KEGG pathway ento01110
Class: Pathway map
